One subsystem of TBE6-bin-03 (celawson87/reverseEcology), a genome-scale metabolic model of an organism or community that the file does not name: 4 reactions and 7 genes.
The model file names no subsystems; reactions are grouped by the subsystem or pathway that their identifiers have in BiGG, VMH, KEGG or MetaCyc, so a group may be only a fragment of its pathway.

1. trypanothione:hydroperoxide oxidoreductase, EC 1.11.1.15
   TSH + ROOH ⇌ H2O + TSST + ROH  (cytosol)
   Genes: TBE6-bin-03_CDS_1883

2. gamma-L-Glutamyl-L-cysteine:glycine ligase (ADP-forming), EC 6.3.2.3
   ATP + Glycine + gamma-Glutamylcysteine → ADP + Phosphate + GSH + H+  (cytosol)
   Genes: TBE6-bin-03_CDS_2070 or TBE6-bin-03_CDS_2434

3. glutathione gamma glutamylaminopeptidase, EC 2.3.2.2, 3.4.19.13
   H2O + GSH ⇌ L-Glutamate + Cys-Gly  (cytosol)
   Genes: TBE6-bin-03_CDS_2339

4. L cysteinylglycine dipeptidase, EC 3.4.11.1, 3.4.11.2, 3.4.11.23
   H2O + Cys-Gly ⇌ Glycine + L-Cysteine  (cytosol)
   Genes: (TBE6-bin-03_CDS_2062 or TBE6-bin-03_CDS_2222) or TBE6-bin-03_CDS_1712

Genes: TBE6-bin-03_CDS_2070, TBE6-bin-03_CDS_2434, TBE6-bin-03_CDS_2062, TBE6-bin-03_CDS_2222, TBE6-bin-03_CDS_1712, TBE6-bin-03_CDS_1883, TBE6-bin-03_CDS_2339

Subsystem: Glutathione metabolism